Alanine, aspartate and glutamate metabolism in an organism or community that the file does not name
Subsystem of SRR9274917.asm1 (Gibbons-Lab/2021_microbiome_course_data), a genome-scale metabolic model of an organism or community that the file does not name. It holds 3 reactions and 2 genes.
The model file names no subsystems; reactions are grouped by the subsystem or pathway that their identifiers have in BiGG, VMH, KEGG or MetaCyc, so a group may be only a fragment of its pathway.

1. 3-Aminopropanoate 2-oxoglutarate aminotransferase (3A2OA)
   2-Oxoglutarate + Beta-Alanine <-> L-Glutamate + Malonate semialdehyde  (cytosol)
   Genes: k141_44_4

2. MSADC
   H+ + Malonate semialdehyde <-> Acetaldehyde + CO2  (cytosol)

3. Aspartate 4-decarboxylase (ASP4DC), EC 4.1.1.12
   L-Aspartate + H+ -> L-Alanine + CO2  (cytosol)
   Genes: k141_91_14